Fatty acid oxidation in Staphylococcus aureus M0213
Subsystem of AGORA2 Staphylococcus aureus M0213, a genome-scale metabolic model of Staphylococcus aureus M0213, version 2.01. It holds 9 reactions and 8 genes.

1. acetyl-CoA C-acyltransferase (butanoyl-CoA) (r) (ACACT2r), EC 2.3.1.16
   Acetyl-CoA + Butanoyl-CoA <=> 3-Oxohexanoyl-CoA + CoA  (cytosol)
   Genes: (B955_RS09870 or B955_RS10890 or B955_RS09280) or (B955_RS09870 or B955_RS10890)

2. acetyl-CoA C-acyltransferase (hexanoyl-CoA) (r) (ACACT3r), EC 2.3.1.16
   Acetyl-CoA + Hexanoyl-CoA (n-C6:0CoA) <=> 3-Oxooctanoyl-CoA + CoA  (cytosol)
   Genes: B955_RS10890 or B955_RS09870 or B955_RS09280

3. acetyl-CoA C-acyltransferase (octanoyl-CoA) (r) (ACACT4r), EC 2.3.1.16
   Acetyl-CoA + Octanoyl-CoA (n-C8:0CoA) <=> 3-Oxodecanoyl-CoA + CoA  (cytosol)
   Genes: B955_RS09280 or B955_RS10890 or B955_RS09870

4. acetyl-CoA C-acyltransferase (decanoyl-CoA) (r) (ACACT5r), EC 2.3.1.16
   Acetyl-CoA + Decanoyl-CoA (n-C10:0CoA) <=> 3-Oxododecanoyl-CoA + CoA  (cytosol)
   Genes: B955_RS09280 or B955_RS10890 or B955_RS09870

5. acetyl-CoA C-acyltransferase (dodecanoyl-CoA) (r) (ACACT6r), EC 2.3.1.16
   Acetyl-CoA + Dodecanoyl-CoA (n-C12:0CoA) <=> 3-Oxotetradecanoyl-CoA + CoA  (cytosol)
   Genes: B955_RS10890 or B955_RS09870 or B955_RS09280

6. acetyl-CoA C-acyltransferase (tetradecanoyl-CoA) (r) (ACACT7r), EC 2.3.1.16
   Acetyl-CoA + Tetradecanoyl-CoA (n-C14:0CoA) <=> 3-oxopalmitoyl-CoA(4-) + CoA  (cytosol)
   Genes: B955_RS10890 or B955_RS09870 or B955_RS09280

7. Acetyl Coenzyme A Carboxylase (ACCOAC), EC 6.4.1.2
   Acetyl-CoA + ATP + Bicarbonate => ADP + H+ + Malonyl-CoA + phosphate  (cytosol)
   Genes: B955_RS15840 or B955_RS15845

8. Malonyl Coenzyme A-Acp Transacylase (MCOATA), EC 2.3.1.85
   acyl carrier protein + Malonyl-CoA <=> CoA + Malonyl-[acyl-carrier protein]  (cytosol)
   Genes: B955_RS13995

9. Acetyl Coenzyme A Acp Transacylase (ACOATA), EC 2.3.1.38
   acyl carrier protein + Acetyl-CoA <=> Acetyl-ACP + CoA  (cytosol)
   Genes: B955_RS12785 and B955_RS12780